Cell wall biosynthesis in Listeria monocytogenes serotype 7
Subsystem of Listeria_monocytogenes_serotype_7_SLCC_2482 (opencobra/cobratoolbox), a genome-scale metabolic model of Listeria monocytogenes serotype 7. It holds 57 reactions and 29 genes.

reaction | equation | compartment | EC | gene rule | PMID
CDPGLYCGPT: CDP-glycerol polyglycerophosphate glycerophosphotransferase | N-Acetyl-beta-D-mannosaminyl-1,4-N-acetyl-D- glucosaminyldiphosphoundecaprenol + 45 CDPglycerol <-> 45 H+ + Prenol-45n teichoic acid + 45 CMP | cytosol | - | 863767.5.peg.1140 | -
ALAPGPL: D-alanine-polyphosphoribitol ligase | 45 ATP + 45 D-alanine + Prenol-45n teichoic acid -> 45 H2O + 45 AMP + 45 Diphosphate + Prenol-45n teichoic acid-alanine substituted | cytosol | - | 863767.5.peg.1023 and 863767.5.peg.1026 and 863767.5.peg.1027 and 863767.5.peg.1025 | -
TECAAE: Teichoic acid D-alanine substituted export | Prenol-45n teichoic acid-alanine substituted + Peptidoglycan polymer (n-1 subunits) <-> Undecaprenyl phosphate + glycerol teichoic acid (n=45), linked, D-ala substituted | cytosol | - | 863767.5.peg.1126 and 863767.5.peg.1125 | -
ACGAMT: UDP-N-acetylglucosamine:undecaprenylphosphate N-acetylglucosamine -1-phosphate transferase | UDP-N-acetyl-alpha-D-glucosamine(2-) + Undecaprenyl phosphate -> UMP + Undecaprenyl diphospho N-acetyl-glucosamine | cytosol | - | 863767.5.peg.2529 or 863767.5.peg.1010 | -
TECA4S: Minor teichoic acid synthesis (n=30) | H2O + 30 UDPglucose + 30 UDP-N-acetyl-D-galactosamine(2-) <-> 30 UMP + 30 UDP + minor teichoic acid (acetylgalactosamine glucose phosphate, n=30) | cytosol | - | - | -
PAPPT2: phospho-N-acetylmuramoyl-pentapeptide-transferase (gamma-glutamate) | Undecaprenyl phosphate + UDP-N-acetylmuramoyl-L-alanyl-gamma-D-glutamyl-L-lysyl-D-alanyl-D-alanine -> UMP + Undecaprenyl-diphospho-N-acetylmuramoyl-L-alanyl-gamma-D-glutamyl-L-lysyl-D-alanyl-D-alanine | cytosol | 2.7.8.13 | 863767.5.peg.2099 | -
UAGPT2: UDP-N-acetylglucosamine-N-acetylmuramyl-(pentapeptide)pyrophosphoryl-undecaprenol N-acetylglucosamine transferase | UDP-N-acetyl-alpha-D-glucosamine(2-) + Undecaprenyl-diphospho-N-acetylmuramoyl-L-alanyl-gamma-D-glutamyl-L-lysyl-D-alanyl-D-alanine -> H+ + UDP + Undecaprenyl-diphospho-N-acetylmuramoyl-(N-acetylglucosamine)-L-alanyl-gamma-D-glutamyl-L-lysyl-D-alanyl-D-alanine | cytosol | 2.4.1.227 | 863767.5.peg.2097 | -
GLNSP2: glutamine synthetase (uaaGgla) | ATP + Ammonium + Undecaprenyl-diphospho-N-acetylmuramoyl-(N-acetylglucosamine)-L-alanyl-gamma-D-glutamyl-L-lysyl-D-alanyl-D-alanine -> H+ + phosphate + ADP + Undecaprenyl-diphospho-N-acetylmuramoyl-(N-acetylglucosamine)-L-alanyl-D-isoglutaminyl-L-lysyl-D-alanyl-D-alanine | cytosol | 6.3.1.2, 6.3.5.- | 863767.5.peg.1355 | -
PAPPT3: phospho-N-acetylmuramoyl-pentapeptide-transferase (meso-2,6-diaminopimelate) | Undecaprenyl phosphate + UDP-N-acetylmuramoyl-L-alanyl-D-glutamyl-meso-2,6-diaminopimeloyl-D-alanyl-D-alanine -> UMP + Undecaprenyl-diphospho-N-acetylmuramoyl-L-alanyl-D-glutamyl-meso-2,6-diaminopimeloyl-D-alanyl-D-alanine | cytosol | 2.7.8.13 | 863767.5.peg.2099 | -
UAGPT3: UDP-N-acetylglucosamine-N-acetylmuramyl-(pentapeptide)pyrophosphoryl-undecaprenol N-acetylglucosamine transferase | UDP-N-acetyl-alpha-D-glucosamine(2-) + Undecaprenyl-diphospho-N-acetylmuramoyl-L-alanyl-D-glutamyl-meso-2,6-diaminopimeloyl-D-alanyl-D-alanine -> H+ + UDP + Undecaprenyl-diphospho-N-acetylmuramoyl-(N-acetylglucosamine)-L-ala-D-glu-meso-2,6-diaminopimeloyl-D-ala-D-ala | cytosol | 2.4.1.227 | 863767.5.peg.2097 | -
GLNSP3: glutamine synthetase (uaagmda) | ATP + Ammonium + Undecaprenyl-diphospho-N-acetylmuramoyl-(N-acetylglucosamine)-L-ala-D-glu-meso-2,6-diaminopimeloyl-D-ala-D-ala -> H+ + phosphate + ADP + Undecaprenyl-diphospho-N-acetylmuramoyl-(N-acetylglucosamine)-L-alanyl-D-glutaminyl-meso-2,6-diaminopimeloyl-D-alanyl-D-alanine | cytosol | 6.3.1.2 | 863767.5.peg.1355 | -
PEPGLY: Peptidoglycan subunit synthesis | H+ + Undecaprenyl-diphospho-N-acetylmuramoyl-(N-acetylglucosamine)-L-ala-D-glu-meso-2,6-diaminopimeloyl-D-ala-D-ala + Peptidoglycan polymer (n-1 subunits) -> CO2 + Undecaprenyl diphosphate + Peptidoglycan polymer (n subunits) | cytosol | - | 863767.5.peg.2298 or 863767.5.peg.1957 | -
UDCPDP: undecaprenyl-diphosphatase | H2O + Undecaprenyl diphosphate -> H+ + phosphate + Undecaprenyl phosphate | cytosol | - | - | -
TECAGE: Teichoic acid glucose substituted export | Peptidoglycan polymer (n-1 subunits) + Prenol-45n teichoic acid-glucose substituted <-> Undecaprenyl phosphate + glycerol teichoic acid (n=45), linked, glucose substituted | cytosol | - | 863767.5.peg.1126 and 863767.5.peg.1125 | -
TECAUE: Teichoic acid unsubstituted export | Prenol-45n teichoic acid + Peptidoglycan polymer (n-1 subunits) <-> Undecaprenyl phosphate + glycerol teichoic acid (n=45), linked, unsubstituted | cytosol | - | 863767.5.peg.1126 and 863767.5.peg.1125 | -
PGPGT: Polyglycerol-phosphate alpha-glucosyltransferase | 45 UDPglucose + Prenol-45n teichoic acid <-> 45 H+ + 45 UDP + Prenol-45n teichoic acid-glucose substituted | cytosol | - | - | -
ETHAAL: Ethanolamine ammonia-lyase | Ethanolamine -> acetaldehyde + Ammonium | cytosol | 4.3.1.7 | 863767.5.peg.1223 or 863767.5.peg.1222 | -
G1PACT: glucosamine-1-phosphate N-acetyltransferase | Acetyl-CoA + D-Glucosamine 1-phosphate -> H+ + CoA + N-Acetyl-D-glucosamine 1-phosphate | cytosol | 2.3.1.157, 2.3.1.4 | 863767.5.peg.200 | -
GLNSP1: glutamine synthetase (uaaAgld) | ATP + Ammonium + Undecaprenyl-diphospho-N-acetylmuramoyl-(N-acetylglucosamine)-L-alanyl-D-glutamyl-L-lysyl-D-alanyl-D-alanine -> H+ + phosphate + ADP + Undecaprenyl-diphospho-N-acetylmuramoyl-(N-acetylglucosamine)-L-alanyl-D-glutaminyl-L-lysyl-D-alanyl-D-alanine | cytosol | 6.3.1.2 | 863767.5.peg.1355 | -
HDG3PACT: Hexadecanoyl(palmitoyl)-glycerol-3-phosphate O-acyltransferase | fa6coa,Iso-C16:0 CoA Isohexadecanoyl-CoA + Glycerol 3-phosphate <-> CoA + 1-hexadecanoyl-sn-glycerol 3-phosphate | cytosol | - | 863767.5.peg.1340 and (863767.5.peg.1875 or 863767.5.peg.1876) | -
IHDUDPMG: isoheptadecanoyl-UDP-glucosyltransferase (monoglucosyl) | UDPglucose + 1,2-Diisoheptadecanoyl-sn-glycerol <-> H+ + UDP + Monoglucosyl-1,2 diisoheptadecanoylglycerol | cytosol | - | - | -
IHDUDPG: isoheptadecanoyl-UDP-glucosyltransferase (diglucosyl) | UDPglucose + Monoglucosyl-1,2 diisoheptadecanoylglycerol <-> H+ + UDP + Diglucosyl-1,2 diisoheptadecanoylglycerol | cytosol | - | - | -
TECA1SI17: isoheptadecanoyl-lipoteichoic acid synthesis (n=24), linked, unsubstituted | 24 CDPglycerol + Diglucosyl-1,2 diisoheptadecanoylglycerol <-> 24 H+ + 24 CMP + Isoheptadecanoyllipoteichoic acid (n=24), linked, unsubstituted | cytosol | - | - | -
TECA2SI17: Isoheptadecanoyl-lipoteichoic acid synthesis n=24 linked glucose substituted | 24 UDPglucose + Isoheptadecanoyllipoteichoic acid (n=24), linked, unsubstituted <-> 24 H+ + 24 UDP + Isoheptadecanoyllipoteichoic acid (n=24), linked, glucose substituted | cytosol | - | - | -
TECA3SI17: Isoheptadecanoyl-lipoteichoic acid synthesis n=24 unlinked D-alanine substituted | 24 ATP + 24 D-alanine + Isoheptadecanoyllipoteichoic acid (n=24), linked, unsubstituted -> 24 H2O + 24 AMP + 24 Diphosphate + Isoheptadecanoyllipoteichoic acid (n=24), linked, D-alanine substituted | cytosol | - | 863767.5.peg.1023 | -
TECA5SI17: isoheptadecanoyl-lipoteichoic acid synthesis (n=24), linked, N-acetylglucosamine substituted | 24 UDP-N-acetyl-alpha-D-glucosamine(2-) + Isoheptadecanoyllipoteichoic acid (n=24), linked, unsubstituted <-> 24 H+ + 24 UDP + Isoheptadecanoyllipoteichoic acid (n=24), linked, N-acetyl-D-glucosamine | cytosol | - | 863767.5.peg.2529 or 863767.5.peg.1010 | -
PGAMT: phosphoglucosamine mutase | D-Glucosamine 1-phosphate <-> D-Glucosamine 6-phosphate | cytosol | 5.4.2.10 | 863767.5.peg.1937 or 863767.5.peg.2183 | -
SGAT: Stearoyl-glycerol-3-phosphate O-acyltransferase | Stearoyl-CoA (n-C18:0CoA) + Glycerol 3-phosphate -> CoA + 1-octadecanoyl-sn-glycerol 3-phosphate | cytosol | - | 863767.5.peg.1340 and (863767.5.peg.1875 or 863767.5.peg.1876) | -
SUDPMGT: Stearoyl-UDP-glucosyltransferase monoglucosyl | 1,2-Diacyl-sn-glycerol (dioctadecanoyl, n-C18:0) + UDPglucose -> H+ + UDP + Monoglucosyl-1,2 distearoylglycerol | cytosol | - | - | -
SUDPDGT: Stearoyl-UDP-glucosyltransferase diglucosyl | UDPglucose + Monoglucosyl-1,2 distearoylglycerol -> H+ + UDP + Diglucosyl-1,2 distearoylglycerol | cytosol | - | - | -
TECA1S180: stearoyl-lipoteichoic acid synthesis (n=24), linked, unsubstituted | 24 CDPglycerol + Diglucosyl-1,2 distearoylglycerol <-> 24 H+ + 24 CMP + Stearoyllipoteichoic acid (n=24), linked, unsubstituted | cytosol | - | - | -
TECA2S180: Stearoyl-lipoteichoic acsd synthesis n=24 linked glucose substituted | 24 UDPglucose + Stearoyllipoteichoic acid (n=24), linked, unsubstituted <-> 24 H+ + 24 UDP + Stearoyllipoteichoic acid (n=24), linked, glucose substituted | cytosol | - | - | -
TECA3S180: Stearoyl-lipoteichoic acid synthesis n=24 unlinked D-alanine substituted | 24 ATP + 24 D-alanine + Stearoyllipoteichoic acid (n=24), linked, unsubstituted -> 24 H2O + 24 AMP + 24 Diphosphate + Stearoyllipoteichoic acid (n=24), linked, D-alanine substituted | cytosol | - | 863767.5.peg.1023 | -
TECA5S180: stearoyl-lipoteichoic acid synthesis (n=24), linked, N-acetylglucosamine substituted | 24 UDP-N-acetyl-alpha-D-glucosamine(2-) + Stearoyllipoteichoic acid (n=24), linked, unsubstituted <-> 24 H+ + 24 UDP + Stearoyllipoteichoic acid (n=24), linked, N-acetyl-D-glucosamine | cytosol | - | 863767.5.peg.2529 or 863767.5.peg.1010 | -
TDG3PACT: Tetradecanoyl-CoA(myristoyl)-glycerol-3-phosphate O-acyltransferase | Tetradecanoyl-CoA (n-C14:0CoA) + Glycerol 3-phosphate <-> CoA + 1-tetradecanoyl-sn-glycerol 3-phosphate | cytosol | - | 863767.5.peg.1340 and (863767.5.peg.1875 or 863767.5.peg.1876) | -
TECA1SAI17: anteisoheptadecanoyl-lipoteichoic acid synthesis (n=24), linked, unsubstituted | Diglucosyl-1,2 dianteisoheptadecanoylglycerol + 24 CDPglycerol <-> 24 H+ + 24 CMP + Anteisoheptadecanoyllipoteichoic acid (n=24), linked, unsubstituted | cytosol | - | - | -
TECA2SAI17: Anteisoheptadecanoyl-lipoteichoic acid synthesis n=24 linked glucose substituted | 24 UDPglucose + Anteisoheptadecanoyllipoteichoic acid (n=24), linked, unsubstituted <-> 24 H+ + 24 UDP + Anteisoheptadecanoyllipoteichoic acid (n=24), linked, glucose substituted | cytosol | - | - | -
TECA3SAI17: Anteisoheptadecanoyl-lipoteichoic acid synthesis n=24 unlinked D-alanine substituted | 24 ATP + 24 D-alanine + Anteisoheptadecanoyllipoteichoic acid (n=24), linked, unsubstituted -> 24 H2O + 24 AMP + 24 Diphosphate + Anteisoheptadecanoyllipoteichoic acid (n=24), linked, D-alanine substituted | cytosol | - | 863767.5.peg.1023 | -
TECA5SAI17: anteisoheptadecanoyl-lipoteichoic acid synthesis (n=24), linked, N-acetylglucosamine substituted | 24 UDP-N-acetyl-alpha-D-glucosamine(2-) + Anteisoheptadecanoyllipoteichoic acid (n=24), linked, unsubstituted <-> 24 H+ + 24 UDP + Anteisoheptadecanoyllipoteichoic acid (n=24), linked, N-acetyl-D-glucosamine | cytosol | - | 863767.5.peg.2529 or 863767.5.peg.1010 | -
TECA3S140: Myristoyl-lipoteichoic acid synthesis n=24 unlinked D-alanine substituted | 24 ATP + 24 D-alanine + Myristoyllipoteichoic acid (n=24), linked, unsubstituted -> 24 H2O + 24 AMP + 24 Diphosphate + Myristoyllipoteichoic acid (n=24), linked, D-alanine substituted | cytosol | - | 863767.5.peg.1023 | -
TECA3S160: Palmitoyl-lipoteichoic acid synthesis n=24 unlinked D-alanine substituted | 24 ATP + 24 D-alanine + Palmitoyllipoteichoic acid (n=24), linked, unsubstituted -> 24 H2O + 24 AMP + 24 Diphosphate + Palmitoyllipoteichoic acid (n=24), linked, D-alanine substituted | cytosol | - | 863767.5.peg.1023 | -
TECA3SAI15: Anteisopentadecanoyl-lipoteichoic acid synthesis n=24 unlinked D-alanine substituted | 24 ATP + 24 D-alanine + Anteisopentadecanoyllipoteichoic acid (n=24), linked, unsubstituted -> 24 H2O + 24 AMP + 24 Diphosphate + Anteisopentadecanoyllipoteichoic acid (n=24), linked, D-alanine substituted | cytosol | - | 863767.5.peg.1023 | -
TECA3SI14: Isotetradecanoyl-lipoteichoic acid synthesis n=24 unlinked D-alanine substituted | 24 ATP + 24 D-alanine + Isotetradecanoyllipoteichoic acid (n=24), linked, unsubstituted -> 24 H2O + 24 AMP + 24 Diphosphate + Isotetradecanoyllipoteichoic acid (n=24), linked, D-alanine substituted | cytosol | - | 863767.5.peg.1023 | -
TECA3SI15: Isopentadecanoyl-lipoteichoic acid synthesis n=24 unlinked D-alanine substituted | 24 ATP + 24 D-alanine + Isopentadecanoyllipoteichoic acid (n=24), linked, unsubstituted -> 24 H2O + 24 AMP + 24 Diphosphate + Isopentadecanoyllipoteichoic acid (n=24), linked, D-alanine substituted | cytosol | - | 863767.5.peg.1023 | -
TECA3SI16: Isohexadecanoyl-lipoteichoic acid synthesis n=24 unlinked D-alanine substituted | 24 ATP + 24 D-alanine + Isohexadecanoyllipoteichoic acid (n=24), linked, unsubstituted -> 24 H2O + 24 AMP + 24 Diphosphate + Isohexadecanoyllipoteichoic acid (n=24), linked, D-alanine substituted | cytosol | - | 863767.5.peg.1023 | -
TECA5S140: myristoyl-lipoteichoic acid synthesis (n=24), linked, N-acetylglucosamine substituted | 24 UDP-N-acetyl-alpha-D-glucosamine(2-) + Myristoyllipoteichoic acid (n=24), linked, unsubstituted <-> 24 H+ + 24 UDP + Myristoyllipoteichoic acid (n=24), linked, N-acetyl-D-glucosamine | cytosol | - | 863767.5.peg.2529 or 863767.5.peg.1010 | -
TECA5S160: palmitoyl-lipoteichoic acid synthesis (n=24), linked, N-acetylglucosamine substituted | 24 UDP-N-acetyl-alpha-D-glucosamine(2-) + Palmitoyllipoteichoic acid (n=24), linked, unsubstituted <-> 24 H+ + 24 UDP + Palmitoyllipoteichoic acid (n=24), linked, N-acetyl-D-glucosamine | cytosol | - | 863767.5.peg.2529 or 863767.5.peg.1010 | -
TECA5SAI15: anteisopentadecanoyl-lipoteichoic acid synthesis (n=24), linked, N-acetylglucosamine substituted | 24 UDP-N-acetyl-alpha-D-glucosamine(2-) + Anteisopentadecanoyllipoteichoic acid (n=24), linked, unsubstituted <-> 24 H+ + 24 UDP + Anteisopentadecanoyllipoteichoic acid (n=24), linked, N-acetyl-D-glucosamine | cytosol | - | 863767.5.peg.2529 or 863767.5.peg.1010 | -
TECA5SI14: isotetradecanoyl-lipoteichoic acid synthesis (n=24), linked, N-acetylglucosamine substituted | 24 UDP-N-acetyl-alpha-D-glucosamine(2-) + Isotetradecanoyllipoteichoic acid (n=24), linked, unsubstituted <-> 24 H+ + 24 UDP + Isotetradecanoyllipoteichoic acid (n=24), linked, N-acetyl-D-glucosamine | cytosol | - | 863767.5.peg.2529 or 863767.5.peg.1010 | -
TECA5SI15: isopentadecanoyl-lipoteichoic acid synthesis (n=24), linked, N-acetylglucosamine substituted | 24 UDP-N-acetyl-alpha-D-glucosamine(2-) + Isopentadecanoyllipoteichoic acid (n=24), linked, unsubstituted <-> 24 H+ + 24 UDP + Isopentadecanoyllipoteichoic acid (n=24), linked, N-acetyl-D-glucosamine | cytosol | - | 863767.5.peg.2529 or 863767.5.peg.1010 | -
TECA5SI16: isohexadecanoyl-lipoteichoic acid synthesis (n=24), linked, N-acetylglucosamine substituted | 24 UDP-N-acetyl-alpha-D-glucosamine(2-) + Isohexadecanoyllipoteichoic acid (n=24), linked, unsubstituted <-> 24 H+ + 24 UDP + Isohexadecanoyllipoteichoic acid (n=24), linked, N-acetyl-D-glucosamine | cytosol | - | 863767.5.peg.2529 or 863767.5.peg.1010 | -
UAPGR: UDP-N-acetylenolpyruvoylglucosamine reductase | H+ + NADPH + UDP-N-acetyl-3-O-(1-carboxyvinyl)-D-glucosamine -> NADP+ + UDP-N-acetylmuramate | cytosol | 1.3.1.98 | 863767.5.peg.765 or 863767.5.peg.1478 | -
UAMAS: UDP-N-acetylmuramoyl-L-alanine synthetase | ATP + L-alanine + UDP-N-acetylmuramate -> H+ + phosphate + ADP + UDP-N-acetylmuramoyl-L-alanine | cytosol | 6.3.2.8 | 863767.5.peg.1669 | -
UAMAGS: UDP-N-acetylmuramoyl-L-alanyl-D-glutamate synthetase | ATP + D-Glutamate + UDP-N-acetylmuramoyl-L-alanine -> H+ + phosphate + ADP + UDP-N-acetylmuramoyl-L-alanyl-D-glutamate | cytosol | 6.3.2.9 | 863767.5.peg.2098 | -
UAAGDS: UDP-N-acetylmuramoyl-L-alanyl-D-glutamyl-meso-2,6-diaminopimelate synthetase | ATP + meso-2,6-Diaminoheptanedioate + UDP-N-acetylmuramoyl-L-alanyl-D-glutamate -> H+ + phosphate + ADP + UDP-N-acetylmuramoyl-L-alanyl-D-gamma-glutamyl-meso-2,6-diaminopimelate | cytosol | 6.3.2.13 | 863767.5.peg.2100 | -
UGMDDS: UDP-N-acetylmuramoyl-L-alanyl-D-glutamyl-meso-2,6-diaminopimeloyl-D-alanyl-D-alanine synthetase | ATP + D-Alanyl-D-alanine + UDP-N-acetylmuramoyl-L-alanyl-D-gamma-glutamyl-meso-2,6-diaminopimelate -> H+ + phosphate + ADP + UDP-N-acetylmuramoyl-L-alanyl-D-glutamyl-meso-2,6-diaminopimeloyl-D-alanyl-D-alanine | cytosol | 6.3.2.10 | 863767.5.peg.902 | -
URFGTT | S-Adenosyl-L-methionine + 2-Octaprenyl-6-methoxy-1,4-benzoquinone -> H+ + S-Adenosyl-L-homocysteine + 2-Octaprenyl-3-methyl-6-methoxy-1,4-benzoquinone | cytosol | 2.1.1.163, 2.1.1.201 | 863767.5.peg.1364 | -